2702.336 (emmamglass/bacterialvaginosis_interactions): Valine, leucine and isoleucine degradation
Organism: Gardnerella vaginalis
4 reactions and 3 genes.
The model file names no subsystems; reactions are grouped by the subsystem or pathway that their identifiers have in BiGG, VMH, KEGG or MetaCyc, so a group may be only a fragment of its pathway.
Identifiers like gvh:HMPREF9231_0304 are KEGG genes, often of other species, which seem to stand in for this genome's matching genes.

- H2CO3 + ATP + Propionyl-CoA -> D-methylmalonyl-CoA + ADP + Phosphate + H+ in the cytosol. Propionyl-Coa Carboxylase (EC 6.4.1.3), encoded by gvh:HMPREF9231_0304 or gva:HMPREF0424_1199.
- L-Valine + 2-Oxoglutarate <-> 3-Methyl-2-oxobutanoate + L-Glutamate in the cytosol. Valine Transaminase (EC 2.6.1.42, 2.6.1.6), encoded by gva:HMPREF0424_0858.
- L-Isoleucine + 2-Oxoglutarate <-> 3MOP + L-Glutamate in the cytosol. Isoleucine Transaminase (EC 2.6.1.42), encoded by gva:HMPREF0424_0858.
- L-Leucine + 2-Oxoglutarate <-> 4MOP + L-Glutamate in the cytosol. BRANCHED-CHAINAMINOTRANSFERLEU-RXN (EC 2.6.1.42, 2.6.1.6, 2.6.1.67), encoded by gva:HMPREF0424_0858.